Cardiolipin Biosynthesis CL(a-13:0/i-24:0/i-24:0/i-17:0) (SMP0049116, PW050024)

Organism: Homo sapiens
Category: Disease

Description
Cardiolipin (CL) is an important component of the inner mitochondrial membrane where it constitutes about 20% of the total lipid composition. It is essential for the optimal function of numerous enzymes that are involved in mitochondrial energy metabolism. (Wikipedia) Cardiolipin biosynthesis occurs mainly in the mitochondria, but there also exists an alternative synthesis route for CDP-diacylglycerol that takes place in the endoplasmic reticulum. This second route may supplement this pathway. All membrane-localized enzymes are coloured dark green in the image. First, dihydroxyacetone phosphate (or glycerone phosphate) from glycolysis is used by the cytosolic enzyme glycerol-3-phosphate dehydrogenase [NAD(+)] to synthesize sn-glycerol 3-phosphate. Second, the mitochondrial outer membrane enzyme glycerol-3-phosphate acyltransferase esterifies an acyl-group to the sn-1 position of sn-glycerol 3-phosphate to form 1-acyl-sn-glycerol 3-phosphate (lysophosphatidic acid or LPA). Third, the enzyme 1-acyl-sn-glycerol-3-phosphate acyltransferase converts LPA into phosphatidic acid (PA or 1,2-diacyl-sn-glycerol 3-phosphate) by esterifying an acyl-group to the sn-2 position of the glycerol backbone. PA is then transferred to the inner mitochondrial membrane to continue cardiolipin synthesis. Fourth, magnesium-dependent phosphatidate cytidylyltransferase catalyzes the conversion of PA into CDP-diacylglycerol. Fifth, CDP-diacylglycerol--glycerol-3-phosphate 3-phosphatidyltransferase synthesizes phosphatidylglycerophosphate (PGP). Sixth, phosphatidylglycerophosphatase and protein-tyrosine phosphatase dephosphorylates PGP to form phosphatidylglycerol (PG). Last, cardiolipin synthase catalyzes the synthesis of cardiolipin by transferring a phosphatidyl group from a second CDP-diacylglycerol to PG. It requires a divalent metal cation cofactor. Newly synthesized cardiolipins undergo remodeling, a process carried out by the enzyme tafazzin. A mutated tafazzin gene disrupts this post-synthetic remodeling and causes Barth syndrome (BTHS), an X-linked human disease (PMID: 16973164). BTHS patients seem to lack acyl specificity and consequently, many potential cardiolipin species can exist (PMID: 16226238).

Proteins
Phosphatidate cytidylyltransferase 2 (CDS2, O95674); Cardiolipin synthase (CRLS1, Q9UJA2); CDP-diacylglycerol--glycerol-3-phosphate 3-phosphatidyltransferase, mitochondrial (PGS1, Q32NB8); Glycerol-3-phosphate acyltransferase 1, mitochondrial (GPAM, Q9HCL2); Glycerol-3-phosphate dehydrogenase [NAD(+)], cytoplasmic (GPD1, P21695); Phosphatidylglycerophosphatase and protein-tyrosine phosphatase 1 (PTPMT1, Q8WUK0); 1-acyl-sn-glycerol-3-phosphate acyltransferase epsilon (AGPAT5, Q9NUQ2)

Metabolites
Anteisotridecanoyl-CoA; CDP-DG(a-13:0/i-24:0); CDP-DG(i-24:0/i-17:0); CL(a-13:0/i-24:0/i-24:0/i-17:0); Coenzyme A; Cytidine monophosphate; Cytidine triphosphate; Dihydroxyacetone phosphate; Glycerol 3-phosphate; Hydrogen Ion; Isotetracosanoyl-CoA; LPA(a-13:0/0:0); NAD; NADH; PA(a-13:0/i-24:0); PG(a-13:0/i-24:0); PGP(a-13:0/i-24:0); Phosphate; Pyrophosphate; Water

Reactions and transport
1. NADH + Dihydroxyacetone phosphate + Hydrogen Ion => NAD + Glycerol 3-phosphate; catalysed by Glycerol-3-phosphate dehydrogenase [NAD(+)], cytoplasmic (GPD1)
2. Anteisotridecanoyl-CoA + Glycerol 3-phosphate => Coenzyme A + LPA(a-13:0/0:0); catalysed by Glycerol-3-phosphate acyltransferase 1, mitochondrial (GPAM)
3. Isotetracosanoyl-CoA + LPA(a-13:0/0:0) => Coenzyme A + PA(a-13:0/i-24:0); catalysed by 1-acyl-sn-glycerol-3-phosphate acyltransferase epsilon (AGPAT5)
4. PA(a-13:0/i-24:0) + Cytidine triphosphate => CDP-DG(a-13:0/i-24:0) + Pyrophosphate; catalysed by Phosphatidate cytidylyltransferase 2 (CDS2); EC 2.7.7.41
5. CDP-DG(a-13:0/i-24:0) + Glycerol 3-phosphate => Cytidine monophosphate + PGP(a-13:0/i-24:0); catalysed by CDP-diacylglycerol--glycerol-3-phosphate 3-phosphatidyltransferase, mitochondrial (PGS1); EC 2.7.8.5
6. Water + PGP(a-13:0/i-24:0) => PG(a-13:0/i-24:0) + Phosphate; catalysed by Phosphatidylglycerophosphatase and protein-tyrosine phosphatase 1 (PTPMT1)
7. CDP-DG(i-24:0/i-17:0) + PG(a-13:0/i-24:0) => Cytidine monophosphate + CL(a-13:0/i-24:0/i-24:0/i-17:0); catalysed by Cardiolipin synthase (CRLS1)

Linked pathways
Glycolysis via Dihydroxyacetone phosphate

References
PMID 16678169, PMID 21173190, PMID 22409430, PMID 18238778, PMID 16460752, PMID 24549054, PMID 7772607, PMID 14702039, PMID 17974005